Cell Envelope Biosynthesis in Lactococcus lactis
Subsystem of lactis_Fisetin (AndrasHartmann/OptPipe), a genome-scale metabolic model of Lactococcus lactis. It holds 4 reactions and 4 genes.

- dTTP + D Glucose 1 phosphate + H => dTDPglucose + Diphosphate in the cytoplasm. glucose 1 phosphate thymidylyltransferase, encoded by llmg_0206.
- dTDPglucose => dTDP 4 dehydro 6 deoxy D glucose + H2O in the cytoplasm. dTDPglucose 4 6 dehydratase (EC 4.2.1.46), encoded by llmg_0209.
- dTDP 4 dehydro 6 deoxy D glucose <=> dTDP 4 dehydro 6 deoxy L mannose in the cytoplasm. dTDP 4 dehydrorhamnose 3 5 epimerase (EC 5.1.3.13), encoded by llmg_0207.
- UDPgalactose => UDP D galacto 1 4 furanose in the cytoplasm. UDPgalactopyranose mutase (EC 5.4.99.9), encoded by llmg_0224.